Cofactor and Prosthetic Group Biosynthesis, FeS clusters metabolism in an organism or community that the file does not name
Subsystem of CP060288 (sDiegoMart/coralme), a genome-scale metabolic model of an organism or community that the file does not name. It holds 3 reactions and 4 genes.
The model file names no subsystems; reactions are grouped by the subsystem or pathway that their identifiers have in BiGG, VMH, KEGG or MetaCyc, so a group may be only a fragment of its pathway.

1. ISC 2Fe 2S Synthesis (I2FE2SSfdx), EC 2.8.1.7
   2 Fe2+ + IscU scaffold protein + 2 IscS with bound sulfur + 2 Ferredoxin oxided form 2Fe 2S => 4 H+ + IscU with bound [2Fe-2S] cluster + 2 IscS sulfur acceptor protein + 2 Ferredoxin oxided form 2Fe 2S  (cytosol)
   Genes: G_PA14_14800 [PA14_14800] and G_PA14_14750 [H7683_03725] and G_PA14_14730 [H7683_03735] and G_PA14_14740 [H7683_03730]

2. ISC 2Fe 2S Synthesis II (I2FE2SS2fdx), EC 2.8.1.7
   2 Fe2+ + IscU with bound [2Fe-2S] cluster + 2 IscS with bound sulfur + 2 Ferredoxin oxided form 2Fe 2S => 4 H+ + 2 IscS sulfur acceptor protein + IscU with two bound [2Fe-2S] clusters + 2 Ferredoxin oxided form 2Fe 2S  (cytosol)
   Genes: G_PA14_14800 [PA14_14800] and G_PA14_14750 [H7683_03725] and G_PA14_14730 [H7683_03735] and G_PA14_14740 [H7683_03730]

3. ISC 4Fe 4S Reduction (I4FE4SRfdx)
   4 H+ + IscU with two bound [2Fe-2S] clusters + 2 Ferredoxin oxided form 2Fe 2S => IscU with bound [4Fe-4S] cluster + 2 Ferredoxin oxided form 2Fe 2S  (cytosol)
   Genes: G_PA14_14800 [PA14_14800] and G_PA14_14740 [H7683_03730]